Path2Models BMID000000140527: Reactions with no subsystem (part 4 of 5)
Organism: Corynebacterium glutamicum (strain ATCC 13032 / DSM 20300 / JCM 1318 / LMG 3730 / NCIMB 10025)
738 reactions and 440 genes.

457. MNXR63996_i
   2 H(+) + NADH(2-) + actinorhodin intermediate + dioxygen + flavin mononucleotide <=> actinorhodin + FMNH2 + NAD(+)  (intracellular)

458. MNXR22914_i, EC 1.1.1.1
   H(+) + NADH(2-) + 3-methylthiopropanal <=> 3-methylthiopropanol + NAD(+)  (intracellular)
   Genes: MetaCyc_GJDM_231_MONOMER or MetaCyc_GJDM_2515_MONOMER or MetaCyc_GJDM_2788_MONOMER

459. MNXR21100_i, EC 1.1.1.1
   H(+) + NADH(2-) + 3-methoxy-4-hydroxyphenylglycolaldehyde <=> 3-methoxy-4-hydroxyphenylglycol + NAD(+)  (intracellular)
   Genes: MetaCyc_GJDM_231_MONOMER or MetaCyc_GJDM_2515_MONOMER or MetaCyc_GJDM_2788_MONOMER

460. MNXR37188_i, EC 1.1.1.57
   H(+) + NADH(2-) + keto-D-fructuronate <=> D-mannonate + NAD(+)  (intracellular)
   Genes: MetaCyc_GJDM_117_MONOMER

461. RXN66-479
   phytenal: C20H38O + NAD(+) + H2O <=> phytenate: C20H37O2 + NADH(2-) + 2 H(+)  (intracellular)
   Genes: MetaCyc_GJDM_2777_MONOMER

462. RXN66-480
   phytenate: C20H37O2 + ATP + CoA <=> phytenoyl-CoA: C41H68N7O17P3S + AMP + diphosphate(3-)  (intracellular)
   Genes: MetaCyc_GJDM_113_MONOMER or MetaCyc_GJDM_1184_MONOMER or MetaCyc_GJDM_2854_MONOMER or MetaCyc_GJDM_295_MONOMER or MetaCyc_GJDM_406_MONOMER or MetaCyc_GJDM_2275_MONOMER

463. MNXR1994_i, EC 6.2.1.3
   caprate + CoA + ATP <=> diphosphate(3-) + AMP + decanoyl-CoA  (intracellular)
   Genes: MetaCyc_GJDM_113_MONOMER or MetaCyc_GJDM_1184_MONOMER or MetaCyc_GJDM_2854_MONOMER

464. RXN66-483
   a 2-methyl branched 2,3,4-saturated fatty acid: + CoA + ATP <=> a 2-methyl branched 2,3,4-saturated fatty acyl-CoA: + diphosphate(3-) + AMP  (intracellular)
   Genes: MetaCyc_GJDM_113_MONOMER or MetaCyc_GJDM_1184_MONOMER or MetaCyc_GJDM_2854_MONOMER

465. MNXR2015_i, EC 6.2.1.3
   diphosphate(3-) + AMP + linoleoyl-CoA(4-) <=> CoA + linoleate + ATP  (intracellular)
   Genes: MetaCyc_GJDM_113_MONOMER or MetaCyc_GJDM_1184_MONOMER or MetaCyc_GJDM_2854_MONOMER or MetaCyc_GJDM_295_MONOMER or MetaCyc_GJDM_406_MONOMER or MetaCyc_GJDM_2275_MONOMER

466. MNXR64141_i, EC 6.2.1.-
   diphosphate(3-) + AMP + a 3-methyl-branched 2,3,4-saturated fatty acyl-CoA <=> CoA + ATP + a 3-methyl-branched 2,3,4-saturated fatty acid  (intracellular)
   Genes: MetaCyc_GJDM_113_MONOMER or MetaCyc_GJDM_1184_MONOMER or MetaCyc_GJDM_2854_MONOMER

467. MNXR22988_i, EC 6.2.1.3
   diphosphate(3-) + AMP + acyl-CoA <=> CoA + ATP + oleate  (intracellular)
   Genes: MetaCyc_GJDM_113_MONOMER or MetaCyc_GJDM_1184_MONOMER or MetaCyc_GJDM_2854_MONOMER or MetaCyc_GJDM_295_MONOMER or MetaCyc_GJDM_406_MONOMER or MetaCyc_GJDM_2275_MONOMER

468. MNXR62631_i, EC 3.1.1.3
   H2O + a dietary all-trans-retinyl ester <=> oleate + all-trans-retinol  (intracellular)
   Genes: MetaCyc_GJDM_88_MONOMER or MetaCyc_GJDM_89_MONOMER

469. MNXR2010_i, EC 6.2.1.3
   diphosphate(3-) + AMP + oleoyl-CoA(4-) <=> CoA + ATP + oleate  (intracellular)
   Genes: MetaCyc_GJDM_113_MONOMER or MetaCyc_GJDM_1184_MONOMER or MetaCyc_GJDM_2854_MONOMER or MetaCyc_GJDM_295_MONOMER or MetaCyc_GJDM_406_MONOMER or MetaCyc_GJDM_2275_MONOMER

470. MNXR22237_i, EC 3.1.1.1
   H2O + an all-trans-retinyl ester <=> oleate + all-trans-retinol  (intracellular)
   Genes: MetaCyc_GJDM_1120_MONOMER or MetaCyc_GJDM_2279_MONOMER

471. MNXR55353_i, EC 6.2.1.3
   diphosphate(3-) + (Z)-15-tetracosenoyl-CoA + AMP <=> CoA + ATP + nervonate  (intracellular)
   Genes: MetaCyc_GJDM_113_MONOMER or MetaCyc_GJDM_1184_MONOMER or MetaCyc_GJDM_2854_MONOMER or MetaCyc_GJDM_295_MONOMER or MetaCyc_GJDM_406_MONOMER or MetaCyc_GJDM_2275_MONOMER

472. MNXR2041_i, EC 6.2.1.2, 6.2.1.3
   diphosphate(3-) + AMP + octanoyl-CoA(4-) <=> CoA + ATP + octanoate  (intracellular)
   Genes: MetaCyc_GJDM_113_MONOMER or MetaCyc_GJDM_1184_MONOMER or MetaCyc_GJDM_2854_MONOMER

473. MNXR63392_i, EC 2.5.1.-
   Dimethylallyl diphosphate + 3-methyl-1-(2,4,6-trihydroxyphenyl)butan-1-one <=> H(+) + 4-prenylphlorisovalerophenone + diphosphate(3-)  (intracellular)
   Genes: MetaCyc_GJDM_617_MONOMER

474. MNXR63391_i, EC 2.5.1.-
   diphosphate(3-) + diprenylphlorisovalerophenone <=> 4-prenylphlorisovalerophenone + Dimethylallyl diphosphate  (intracellular)
   Genes: MetaCyc_GJDM_617_MONOMER

475. MNXR63394_i, EC 2.5.1.-
   diphosphate(3-) + diprenylphlorisobutyrophenone <=> 4-prenylphlorisobutyrophenone + Dimethylallyl diphosphate  (intracellular)
   Genes: MetaCyc_GJDM_617_MONOMER

476. MNXR63935_i, EC 2.5.1.75
   Dimethylallyl diphosphate + polynucleotide <=> diphosphate(3-) + a tRNA containing N6-dimethylallyladenosine  (intracellular)
   Genes: MetaCyc_GJDM_1923_MONOMER

477. RXN66-484
   pristanate + CoA + ATP <=> pristanoyl-CoA + diphosphate(3-) + AMP  (intracellular)
   Genes: MetaCyc_GJDM_113_MONOMER or MetaCyc_GJDM_1184_MONOMER or MetaCyc_GJDM_2854_MONOMER

478. MNXR63945_i, EC 3.1.7.2
   H(+) + diphosphate(3-) + GTP <=> H(+) + guanosine 3'-diphosphate 5'-triphosphate + H2O  (intracellular)
   Genes: MetaCyc_GJDM_1298_MONOMER

479. MNXR22341_i, EC 6.2.1.3
   diphosphate(3-) + AMP + 3-[(3aS,4S,7aS)-7a-methyl-1,5-dioxo-octahydro-1H-inden-4-yl]propanoyl-CoA <=> CoA + ATP + 9,17-dioxo-1,2,3,4,10,19-hexanorandrostan-5-oate  (intracellular)
   Genes: MetaCyc_GJDM_113_MONOMER or MetaCyc_GJDM_1184_MONOMER or MetaCyc_GJDM_2854_MONOMER or MetaCyc_GJDM_295_MONOMER or MetaCyc_GJDM_406_MONOMER or MetaCyc_GJDM_2275_MONOMER

480. MNXR62670_i, EC 6.2.1.3
   2 H(+) + 3-oxocholest-4-en-26-oate + CoA + ATP <=> diphosphate(3-) + AMP + 3-oxocholest-4-en-26-oyl-CoA  (intracellular)
   Genes: MetaCyc_GJDM_113_MONOMER or MetaCyc_GJDM_1184_MONOMER or MetaCyc_GJDM_2854_MONOMER or MetaCyc_GJDM_295_MONOMER or MetaCyc_GJDM_406_MONOMER or MetaCyc_GJDM_2275_MONOMER

481. MNXR20434_i, EC 2.7.7.42
   ATP + a glutamine synthase <=> diphosphate(3-) + adenylyl-glutamine synthase  (intracellular)
   Genes: MetaCyc_GJDM_2201_MONOMER

482. MNXR64146_i, EC 6.2.1.-
   diphosphate(3-) + AMP + a (R)-2-hydroxy straight chain 2,3,4-saturated fatty acyl CoA <=> CoA + ATP + a (R)-2-hydroxy straight chain 2,3,4-saturated fatty acid  (intracellular)

483. MNXR62640_i, EC 2.5.1.3
   2 H(+) + 2-Methyl-4-amino-5-hydroxymethylpyrimidine diphosphate + 2-(2-carboxy-4-methylthiazol-5-yl)ethyl phosphate <=> diphosphate(3-) + CO(2) + thiamine(1+) monophosphate(2-)  (intracellular)
   Genes: MetaCyc_GJDM_1450_MONOMER or MetaCyc_GJDM_2015_MONOMER

484. MNXR21054_i
   H(+) + CO(2) + deamino α-keto demethylphosphinothricin <=> phosphinomethylisomalate  (intracellular)

485. MNXR21053_i
   phosphinomethylmalate <=> phosphinomethylisomalate  (intracellular)
   Genes: MetaCyc_GJDM_1527_MONOMER

486. MNXR63794_i, EC 2.3.1.41
   H(+) + an octanoyl-[acp] + malonyl-CoA <=> CoA + CO(2) + a 3-oxo-decanoyl-[acp]  (intracellular)
   Genes: MetaCyc_GJDM_831_MONOMER or MetaCyc_GJDM_2474_MONOMER

487. MNXR23871_i, EC 1.1.1.100
   H(+) + NADPH + a 3-oxo-decanoyl-[acp] <=> NADP(+) + an (R)-3-hydroxydecanoyl-[acp]  (intracellular)

488. MNXR20342_i, EC 4.2.1.59
   H2O + a trans-Δ2-decenoyl-[acp] <=> an (R)-3-hydroxydecanoyl-[acp]  (intracellular)

489. MNXR23869_i, EC 1.3.1.39
   H(+) + NADPH + a trans oct-2-enoyl-[acp] <=> NADP(+) + an octanoyl-[acp]  (intracellular)
   Genes: MetaCyc_GJDM_831_MONOMER or MetaCyc_GJDM_2474_MONOMER

490. MNXR19616_i, EC 1.1.1.100
   H(+) + NADPH + a 3-oxoacyl-[acp] <=> NADP(+) + a (3R)-3-hydroxyacyl-[acyl-carrier protein]  (intracellular)
   Genes: MetaCyc_GJDM_297_MONOMER or MetaCyc_GJDM_333_MONOMER or MetaCyc_GJDM_712_MONOMER or MetaCyc_GJDM_831_MONOMER or MetaCyc_GJDM_2474_MONOMER

491. MNXR19611_i, EC 4.2.1.59
   H2O + a trans-2-enoyl-[acyl-carrier protein] <=> a (3R)-3-hydroxyacyl-[acyl-carrier protein]  (intracellular)
   Genes: MetaCyc_GJDM_831_MONOMER or MetaCyc_GJDM_2474_MONOMER

492. MNXR23862_i, EC 1.3.1.39
   H(+) + NADPH + a crotonyl-[acp] <=> NADP(+) + a butyryl-[acp]  (intracellular)
   Genes: MetaCyc_GJDM_831_MONOMER or MetaCyc_GJDM_2474_MONOMER

493. MNXR23878_i, EC 1.1.1.100
   H(+) + NADPH + a 3-oxo-myristoyl-[acp] <=> NADP(+) + an (3R)-3-hydroxymyristoyl-[acp]  (intracellular)

494. MNXR23879_i, EC 4.2.1.59
   H2O + a trans tetradec-2-enoyl-[acp] <=> an (3R)-3-hydroxymyristoyl-[acp]  (intracellular)

495. MNXR63147_i, EC 1.1.1.-
   H(+) + NADPH + dTDP-3-N,N-dimethylamino-4-oxo-2,3,6-trideoxy-α-L-glucose <=> NADP(+) + dTDP-L-megosamine  (intracellular)

496. MNXR23868_i, EC 1.1.1.100
   H(+) + NADPH + a 3-oxo-octanoyl-[acp] <=> a (R)-3-hydroxyoctanoyl-[acp] + NADP(+)  (intracellular)

497. MNXR20007_i, EC 4.2.1.59
   H2O + a trans oct-2-enoyl-[acp] <=> a (R)-3-hydroxyoctanoyl-[acp]  (intracellular)

498. MNXR18770_i, EC 1.1.1.-
   H(+) + NADPH + 4-(3'-acetyl-5'-hydroxy-4'-oxo-1',4'-dihydronapthalen-2'-yl)-3-oxobutanoate <=> NADP(+) + (S)-4-(3'-acetyl-5'-hydroxy-4'-oxo-1',4'-dihydronapthalen-2'-yl)-3-hydroxybutanoate  (intracellular)

499. MNXR23874_i, EC 1.1.1.100
   H(+) + NADPH + a 3-oxo-dodecanoyl-[acp] <=> a (R)-3-hydroxydodecanoyl-[acp] + NADP(+)  (intracellular)

500. MNXR23875_i, EC 4.2.1.59
   H2O + a trans dodec-2-enoyl-[acp] <=> a (R)-3-hydroxydodecanoyl-[acp]  (intracellular)
   Genes: MetaCyc_GJDM_831_MONOMER or MetaCyc_GJDM_2474_MONOMER

501. MNXR23861_i, EC 1.1.1.100
   H(+) + NADPH + an acetoacetyl-[acp] <=> NADP(+) + a (R)-3-hydroxybutanoyl-[acp]  (intracellular)
   Genes: MetaCyc_GJDM_297_MONOMER or MetaCyc_GJDM_333_MONOMER or MetaCyc_GJDM_712_MONOMER or MetaCyc_GJDM_831_MONOMER or MetaCyc_GJDM_2474_MONOMER

502. MNXR20006_i, EC 4.2.1.59
   H2O + a crotonyl-[acp] <=> a (R)-3-hydroxybutanoyl-[acp]  (intracellular)
   Genes: MetaCyc_GJDM_831_MONOMER or MetaCyc_GJDM_2474_MONOMER

503. MNXR23880_i, EC 1.3.1.39
   H(+) + NADPH + a trans tetradec-2-enoyl-[acp] <=> NADP(+) + a myristoyl-[acp]  (intracellular)
   Genes: MetaCyc_GJDM_831_MONOMER or MetaCyc_GJDM_2474_MONOMER

504. MNXR23883_i, EC 1.3.1.39
   H(+) + NADPH + a trans hexadecenoyl-[acp] <=> a palmitoyl-[acp] + NADP(+)  (intracellular)
   Genes: MetaCyc_GJDM_831_MONOMER or MetaCyc_GJDM_2474_MONOMER

505. MNXR38007_i, EC 2.3.1.51
   1-palmitoyl-sn-glycerol 3-phosphate + a palmitoyl-[acp] <=> dipalmitoyl phosphatidate + holo-[acyl-carrier protein]  (intracellular)
   Genes: MetaCyc_GJDM_2158_MONOMER

506. MNXR63793_i, EC 2.3.1.41
   H(+) + a hexanoyl-[acp] + malonyl-CoA <=> CoA + CO(2) + a 3-oxo-octanoyl-[acp]  (intracellular)
   Genes: MetaCyc_GJDM_831_MONOMER or MetaCyc_GJDM_2474_MONOMER

507. MNXR63992_i, EC 2.3.1.-
   8 CoA + 8 CO(2) + octaketide <=> a polyketide synthase containing an [acp] domain + 8 malonyl-CoA  (intracellular)

508. MNXR61852_i, EC 6.4.1.2
   H(+) + ADP + phosphate + malonyl-CoA <=> acetyl-CoA(4-) + ATP + bicarbonate  (intracellular)
   Genes: MetaCyc_GJDM_826_MONOMER

509. MNXR62080_i, EC 6.4.1.3
   H(+) + ADP + phosphate + (S)-methylmalonyl-CoA <=> ATP + bicarbonate + propanoyl-CoA  (intracellular)
   Genes: MetaCyc_GJDM_2852_MONOMER

510. MNXR22346_i, EC 3.1.2.-
   H2O + 3-[(3aS,4S,5R,7aS)-5-hydroxy-7a-methyl-1-oxo-octahydro-1H-inden-4-yl]-3-oxopropanoyl-CoA <=> H(+) + 3-[(3aS,4S,5R,7aS)-5-hydroxy-7a-methyl-1-oxo-octahydro-1H-indene-4-carboxylate + acetyl-CoA(4-)  (intracellular)

511. MNXR63950_i, EC 2.3.1.16, 2.3.1.n11
   CoA + 3-oxo-5,6-dehydrosuberyl-CoA <=> acetyl-CoA(4-) + 2,3-dehydroadipyl-CoA  (intracellular)
   Genes: MetaCyc_GJDM_2368_MONOMER

512. MNXR63951_i, EC 4.2.1.17
   H2O + 2,3-dehydroadipyl-CoA <=> 3-hydroxyadipyl-CoA  (intracellular)
   Genes: MetaCyc_GJDM_912_MONOMER

513. MNXR63213_i, EC 2.3.1.174
   CoA + 3-oxoadipyl-CoA(5-) <=> acetyl-CoA(4-) + succinyl-CoA  (intracellular)
   Genes: MetaCyc_GJDM_2368_MONOMER

514. MNXR64155_i, EC 2.8.3.5
   acetoacetate + succinyl-CoA <=> succinate(2-) + acetoacetyl-CoA  (intracellular)

515. MNXR61623_i, EC 2.8.3.9
   acetoacetate + butanoyl-CoA <=> butyrate + acetoacetyl-CoA  (intracellular)

516. MNXR10776_i, EC 3.1.1.13, 3.1.1.2, 3.1.1.3
   H(+) + butyrate + 1,2-dibutyrin <=> tributyrin + H2O  (intracellular)
   Genes: MetaCyc_GJDM_88_MONOMER or MetaCyc_GJDM_89_MONOMER

517. R02508, EC 2.5.1.48
   H(+) + succinate(2-) + cystathionine <=> L-cysteine zwitterion + O-succinyl-L-homoserinate(1-)  (intracellular)
   Genes: CGL_RS12110 or CGL_RS13880

518. MNXR20243_i, EC 2.5.1.-
   O-phosphonato-L-homoserine(2-) + L-cysteine zwitterion <=> L-cystathionine dizwitterion + phosphate  (intracellular)
   Genes: MetaCyc_GJDM_2767_MONOMER

519. MNXR21031_i
   (5-hydroxyindol-3-yl)acetaldehyde + L-cysteine zwitterion <=> 5-hydroxyindole thiazolidine carboxylate + H2O  (intracellular)

520. MNXR24160_i, EC 2.8.1.7
   L-cysteine zwitterion + an L-cysteine desulfurase <=> L-alanine zwitterion + an [L-cysteine desulfurase]-S-sulfanyl-L-cysteine  (intracellular)

521. MNXR22265_i
   AMP + an L-cysteine desulfurase + a thiocarboxy-adenylated-[ThiS-Protein] <=> an [L-cysteine desulfurase]-S-sulfanyl-L-cysteine + a carboxy-adenylated-[ThiS sulfur-carrier protein]  (intracellular)

522. MNXR24016_i
   a ThiI sulfur-carrier protein + AMP + a thiocarboxy-adenylated-[ThiS-Protein] <=> a [ThiI sulfur-carrier protein]-S-sulfanylcysteine + a carboxy-adenylated-[ThiS sulfur-carrier protein]  (intracellular)

523. MNXR49832_i, EC 2.8.1.7
   L-cysteine zwitterion + a [ThiI sulfur-carrier protein]-L-cysteine <=> a [ThiI sulfur-carrier protein]-S-sulfanylcysteine + L-alanine zwitterion  (intracellular)
   Genes: MetaCyc_GJDM_1217_MONOMER

524. MNXR21059_i
   2 H2O + N-acetyl-demethylphophinothricin tripeptide <=> 2 L-alanine zwitterion + N-acetyl demethylphosphinothricin  (intracellular)
   Genes: MetaCyc_GJDM_2697_MONOMER

525. MNXR24150_i, EC 4.4.1.-
   H2O + 3-sulfino-L-alanine <=> L-alanine zwitterion + HSO(3)(-)  (intracellular)
   Genes: MetaCyc_GJDM_1054_MONOMER or MetaCyc_GJDM_1217_MONOMER

526. MNXR23192_i
   H(+) + HSO(3)(-) <=> HSO(3)(-)  (intracellular)

527. MNXR63944_i, EC 2.8.1.-
   H(+) + thioredoxin disulfide + HSO(3)(-) + hydrogen sulfide <=> thioredoxin + trioxidosulfanidosulfate(1-)  (intracellular)
   Genes: MetaCyc_GJDM_2757_MONOMER

528. MNXR64198_i
   thioredoxin <=> thioredoxin disulfide + 2 e(-)  (intracellular)

529. 2'-Deoxyribonucleoside diphosphate:oxidized-thioredoxin 2'-oxidoreductase, EC 1.17.4.1
   thioredoxin + ribonucleoside diphosphate <=> thioredoxin disulfide + H2O + 2'-deoxyribonucleoside diphosphate  (intracellular)
   Genes: MetaCyc_GJDM_2504_MONOMER or MetaCyc_GJDM_2509_MONOMER

530. MNXR63596_i, EC 1.8.4.11
   thioredoxin + a protein-L-methionine-(S)-S-oxide <=> thioredoxin disulfide + H2O + L-methionine zwitterion  (intracellular)
   Genes: MetaCyc_GJDM_2905_MONOMER

531. MNXR61744_i, EC 3.4.11.18
   H2O + a protein with N-terminal methionine <=> L-methionine zwitterion + a peptide  (intracellular)
   Genes: MetaCyc_GJDM_557_MONOMER or MetaCyc_GJDM_1986_MONOMER

532. MNXR61742_i, EC 3.4.11.15, 3.4.11.20, 3.4.11.21, 3.4.11.3, 3.4.11.6, 3.4.18.1, 3.4.21.-, 3.4.21.1, 3.4.21.10, 3.4.21.100, 3.4.21.102, 3.4.21.103, 3.4.21.106, 3.4.21.107, 3.4.21.108, 3.4.21.109, 3.4.21.112, 3.4.21.117, 3.4.21.118, 3.4.21.12, 3.4.21.19, 3.4.21.2, 3.4.21.20, 3.4.21.25, 3.4.21.26, 3.4.21.3, 3.4.21.34, 3.4.21.35, 3.4.21.36, 3.4.21.37, 3.4.21.39, 3.4.21.4, 3.4.21.48, 3.4.21.49, 3.4.21.50, 3.4.21.53, 3.4.21.57, 3.4.21.59, 3.4.21.61, 3.4.21.62, 3.4.21.63, 3.4.21.64, 3.4.21.65, 3.4.21.66, 3.4.21.67, 3.4.21.70, 3.4.21.71, 3.4.21.76, 3.4.21.78, 3.4.21.79, 3.4.21.80, 3.4.21.81, 3.4.21.82, 3.4.21.90, 3.4.21.91, 3.4.21.92, 3.4.21.93, 3.4.21.94, 3.4.21.96, 3.4.21.97, 3.4.21.99, 3.4.22.1, 3.4.22.10, 3.4.22.15, 3.4.22.16, 3.4.22.2, 3.4.22.25, 3.4.22.27, 3.4.22.3, 3.4.22.30, 3.4.22.31, 3.4.22.32, 3.4.22.33, 3.4.22.34, 3.4.22.35, 3.4.22.37, 3.4.22.38, 3.4.22.39, 3.4.22.41, 3.4.22.42, 3.4.22.43, 3.4.22.44, 3.4.22.46, 3.4.22.47, 3.4.22.48, 3.4.22.50, 3.4.22.51, 3.4.22.52, 3.4.22.6, 3.4.22.67, 3.4.22.7, 3.4.22.8, 3.4.23.1, 3.4.23.12, 3.4.23.16, 3.4.23.18, 3.4.23.19, 3.4.23.2, 3.4.23.20, 3.4.23.21, 3.4.23.22, 3.4.23.23, 3.4.23.24, 3.4.23.25, 3.4.23.26, 3.4.23.28, 3.4.23.29, 3.4.23.3, 3.4.23.30, 3.4.23.31, 3.4.23.32, 3.4.23.34, 3.4.23.40, 3.4.23.41, 3.4.23.42, 3.4.23.44, 3.4.23.47, 3.4.23.49, 3.4.23.5, 3.4.24.1, 3.4.24.11, 3.4.24.12, 3.4.24.15, 3.4.24.17, 3.4.24.18, 3.4.24.20, 3.4.24.21, 3.4.24.22, 3.4.24.23, 3.4.24.24, 3.4.24.25, 3.4.24.26, 3.4.24.27, 3.4.24.28, 3.4.24.29, 3.4.24.30, 3.4.24.31, 3.4.24.33, 3.4.24.34, 3.4.24.35, 3.4.24.36, 3.4.24.37, 3.4.24.38, 3.4.24.39, 3.4.24.40, 3.4.24.41, 3.4.24.42, 3.4.24.43, 3.4.24.44, 3.4.24.45, 3.4.24.46, 3.4.24.47, 3.4.24.48, 3.4.24.49, 3.4.24.50, 3.4.24.51, 3.4.24.52, 3.4.24.53, 3.4.24.54, 3.4.24.6, 3.4.24.60, 3.4.24.61, 3.4.24.62, 3.4.24.63, 3.4.24.65, 3.4.24.66, 3.4.24.67, 3.4.24.69, 3.4.24.72, 3.4.24.73, 3.4.24.74, 3.4.24.78, 3.4.24.81, 3.4.24.83, 3.4.24.85, 3.4.25.1, 5.3.4.1
   protein polypeptide chain <=> a peptide  (intracellular)
   Genes: MetaCyc_GJDM_1178_MONOMER or MetaCyc_GJDM_1800_MONOMER or MetaCyc_GJDM_2386_MONOMER or MetaCyc_GJDM_2387_MONOMER or MetaCyc_GJDM_351_MONOMER or MetaCyc_GJDM_20_MONOMER or MetaCyc_GJDM_2005_MONOMER

533. MNXR61783_i, EC 3.4.21.83, 3.4.24.16, 3.4.24.70
   oligopeptide <=> a peptide  (intracellular)
   Genes: MetaCyc_GJDM_2585_MONOMER

534. MNXR61756_i, EC 3.4.14.2, 3.4.14.4, 3.4.15.1, 3.4.15.4, 3.4.15.5
   H2O + oligopeptide <=> a peptide + dipeptide  (intracellular)
   Genes: MetaCyc_GJDM_2278_MONOMER

535. MNXR61809_i, EC 3.4.24.57
   H2O + a O-sialoglycoprotein <=> a peptide  (intracellular)
   Genes: MetaCyc_GJDM_592_MONOMER

536. MNXR61739_i, EC 3.4.11.1, 3.4.11.14, 3.4.11.16, 3.4.11.9, 3.4.16.5, 3.4.17.1, 3.4.17.18, 3.4.17.19
   H2O + a peptide <=> an L-amino acid + a peptide  (intracellular)
   Genes: MetaCyc_GJDM_350_MONOMER or MetaCyc_GJDM_589_MONOMER or MetaCyc_GJDM_1485_MONOMER or MetaCyc_GJDM_2178_MONOMER or MetaCyc_GJDM_1603_MONOMER

537. MNXR36926_i, EC 3.4.13.9
   L-proline + an L-amino acid <=> a dipeptide with proline at carboxy terminal + H2O  (intracellular)
   Genes: MetaCyc_GJDM_1473_MONOMER

538. MNXR61958_i, EC 2.3.2.2
   5-L-glutamyl amino acid + a peptide <=> a (5-L-glutamyl)-L-peptide + an L-amino acid  (intracellular)
   Genes: MetaCyc_GJDM_946_MONOMER

539. MNXR61741_i, EC 3.4.11.-, 3.4.11.13, 3.4.11.22, 3.4.11.23
   H2O + protein polypeptide chain <=> an L-amino acid + a peptide  (intracellular)
   Genes: MetaCyc_GJDM_350_MONOMER or MetaCyc_GJDM_589_MONOMER or MetaCyc_GJDM_1485_MONOMER

540. MNXR61806_i, EC 3.4.24.32, 3.5.1.28
   H2O + peptidoglycan <=> N-acetylmuramate + a peptide  (intracellular)
   Genes: MetaCyc_GJDM_3069_MONOMER

541. MNXR61786_i, EC 3.4.21.89
   H2O + a peptide with a leader sequence <=> a leader sequence + a peptide  (intracellular)
   Genes: MetaCyc_GJDM_1607_MONOMER or MetaCyc_GJDM_2012_MONOMER

542. MNXR61980_i, EC 2.3.1.46
   CoA + O-succinyl-L-homoserinate(1-) <=> L-homoserine zwitterion + succinyl-CoA  (intracellular)

543. MNXR62144_i, EC 2.8.3.6
   succinate(2-) + 4-methyl-3-oxoadipyl-CoA <=> 4-methyl-3-oxoadipate + succinyl-CoA  (intracellular)
   Genes: MetaCyc_GJDM_2365_MONOMER or MetaCyc_GJDM_2366_MONOMER

544. MNXR61631_i, EC 2.8.3.6
   3-oxoadipate + succinyl-CoA <=> 3-oxoadipyl-CoA(5-) + succinate(2-)  (intracellular)
   Genes: MetaCyc_GJDM_2365_MONOMER or MetaCyc_GJDM_2366_MONOMER

545. MNXR52112_i, EC 1.3.5.4
   succinate(2-) + a menaquinone <=> a menaquinol + fumarate(2-)  (intracellular)
   Genes: MetaCyc_GJDM_2604_MONOMER

546. MNXR63934_i, EC 1.3.5.3
   protoporphyrinogen(2-) + 3 a menaquinone <=> 3 a menaquinol + Protoporphyrin  (intracellular)

547. MNXR52452_i, EC 1.1.5.4
   a menaquinol + oxaloacetate <=> a menaquinone + (S)-malate  (intracellular)
   Genes: MetaCyc_GJDM_1980_MONOMER

548. MNXR37177_i, EC 1.1.5.4
   a quinone + (S)-malate <=> a quinol + oxaloacetate  (intracellular)
   Genes: MetaCyc_GJDM_1980_MONOMER

549. MNXR22505_i, EC 4.3.2.1
   L-canavanine + fumarate(2-) <=> canavaninosuccinate  (intracellular)
   Genes: MetaCyc_GJDM_1386_MONOMER

550. MNXR64187_i, EC 6.2.1.5
   ADP + phosphate + succinyl-CoA <=> CoA + succinate(2-) + ATP  (intracellular)
   Genes: MetaCyc_GJDM_2551_MONOMER or MetaCyc_GJDM_2552_MONOMER

551. MNXR62033_i, EC 5.4.99.2
   (R)-methylmalonyl-CoA <=> succinyl-CoA  (intracellular)
   Genes: MetaCyc_GJDM_1516_MONOMER or MetaCyc_GJDM_1517_MONOMER

552. MNXR64196_i, EC 2.3.1.117
   H2O + (S)-2,3,4,5-tetrahydrodipicolinate(2-) + succinyl-CoA <=> CoA + L-2-succinylamino-6-oxoheptanedioate(3-)  (intracellular)
   Genes: MetaCyc_GJDM_1095_MONOMER or MetaCyc_GJDM_1093_MONOMER

553. MNXR61978_i, EC 2.3.1.48
   acetyl-CoA(4-) + MNXM94345_i <=> an acetylated histone + CoA  (intracellular)
   Genes: MetaCyc_GJDM_1666_MONOMER

554. MNXR19372_i, EC 2.3.1.128
   CoA + a ribosomal protein-N-acetyl-L-alanine <=> acetyl-CoA(4-) + a ribosomal protein-L-alanine  (intracellular)
   Genes: MetaCyc_GJDM_591_MONOMER or MetaCyc_GJDM_878_MONOMER

555. MNXR63875_i, EC 6.4.1.2
   a biotinylated [BCCP dimer] + malonyl-CoA <=> a carboxylated-biotinylated [BCCP dimer] + acetyl-CoA(4-)  (intracellular)
   Genes: MetaCyc_GJDM_826_MONOMER

556. MNXR63796_i, EC 2.3.1.41
   H(+) + a dodecanoyl-[acp] + malonyl-CoA <=> CoA + CO(2) + a 3-oxo-myristoyl-[acp]  (intracellular)
   Genes: MetaCyc_GJDM_831_MONOMER or MetaCyc_GJDM_2474_MONOMER

557. MNXR62358_i, EC 3.4.16.4
   H(+) + a peptidoglycan with D,D cross-link (E. faecium) + 4 D-alanine zwitterion + Undecaprenyl diphosphate <=> 2 a peptidoglycan dimer (E. faeciums) + 3 H2O  (intracellular)
   Genes: MetaCyc_GJDM_673_MONOMER or MetaCyc_GJDM_2685_MONOMER

558. MNXR62348_i, EC 3.4.16.4
   a peptidoglycan dimer (meso-diaminopimelate containing) + 2 H2O <=> a peptidoglycan with D,D cross-links (meso-diaminopimelate containing) + 2 D-alanine zwitterion + Undecaprenyl diphosphate  (intracellular)
   Genes: MetaCyc_GJDM_673_MONOMER or MetaCyc_GJDM_2685_MONOMER

559. MNXR62278_i, EC 3.4.16.4
   H(+) + a peptidoglycan with D,D cross-link (S. aureus) + 4 D-alanine zwitterion + Undecaprenyl diphosphate <=> 2 a peptidoglycan dimer (S. aureus) + 3 H2O  (intracellular)
   Genes: MetaCyc_GJDM_673_MONOMER or MetaCyc_GJDM_2685_MONOMER

560. MNXR19851_i, EC 3.4.16.4
   D-alanine zwitterion + a N-acetylglucosamine--N-acetylmuramyl-(tetrapeptide) pyrophosphoryl-undecaprenol <=> a lipid II + H2O  (intracellular)
   Genes: MetaCyc_GJDM_673_MONOMER or MetaCyc_GJDM_2685_MONOMER

561. MNXR62356_i, EC 3.4.16.-
   H(+) + a peptidoglycan tetramer with L,D cross-links (L-lys-D-Asn-L-Lys) + 4 D-alanine zwitterion + Undecaprenyl diphosphate <=> 2 a peptidoglycan dimer (tetrapeptide) + 3 H2O  (intracellular)

562. MNXR35070_i, EC 3.4.17.14
   D-alanine zwitterion + UDP-N-acetylmuramoyl-L-alanyl-γ-D-glutamyl-L-lysyl-D-alanine <=> UDP-N-acetylmuramoyl-L-alanyl-gamma-D-glutamyl-L-lysyl-D-alanyl-D-alanine(3-) + H2O  (intracellular)

563. MNXR26369_i, EC 6.3.2.10
   H(+) + UDP-N-acetylmuramoyl-L-alanyl-gamma-D-glutamyl-L-lysyl-D-alanyl-D-alanine(3-) + ADP + phosphate <=> ATP + D-alanyl-D-alanine + UDP-N-acetylmuramoyl-L-alanyl-D-gamma-glutamyl-L-lysine(3-)  (intracellular)
   Genes: MetaCyc_GJDM_2136_MONOMER

564. MNXR36198_i, EC 2.7.8.13
   UDP-N-acetylmuramoyl-L-alanyl-gamma-D-glutamyl-L-lysyl-D-alanyl-D-alanine(3-) + ditrans,octacis-undecaprenyl phosphate <=> undecaprenyldiphosphonato-N-acetylmuramoyl-L-alanyl-D-gamma-glutamyl-L-lysyl-D-alanyl-D-alanine + UMP(2-)  (intracellular)
   Genes: MetaCyc_GJDM_2135_MONOMER

565. RXN-14025
   UMP(2-) + H2O <=> uridine + phosphate  (intracellular)
   Genes: MetaCyc_GJDM_24_MONOMER or MetaCyc_GJDM_23_MONOMER

566. MNXR62269_i, EC 2.7.8.-
   UDP-N-acetylmuramoyl-L-alanyl-D-glutamyl-6-carboxy-L-lysyl-D-alanyl-D-alanine + trans,octacis-decaprenyl phosphate <=> N-acetylmuramoyl-pentapeptide-diphospho-decaprenol + UMP(2-)  (intracellular)
   Genes: MetaCyc_GJDM_2135_MONOMER

567. MNXR62270_i, EC 2.4.1.227
   H(+) + N-acetylglucosamine--N-acetylmuramyl-(pentapeptide) pyrophosphoryl-decaprenol + UDP <=> N-acetylmuramoyl-pentapeptide-diphospho-decaprenol + UDP-N-acetyl-alpha-D-glucosamine(2-)  (intracellular)
   Genes: MetaCyc_GJDM_2132_MONOMER

568. MNXR62354_i, EC 2.4.1.227
   H(+) + N-acetylmuramoyl-L-alanyl-D-glutamyl-L-lysyl-D-alanine-diphosphoundecaprenyl-N-acetylglucosamine + UDP <=> N-acetylmuramoyl-L-alanyl-γ-D-glutamyl-L-lysyl- D-alanyl-diphosphoundecaprenol + UDP-N-acetyl-alpha-D-glucosamine(2-)  (intracellular)
   Genes: MetaCyc_GJDM_2132_MONOMER

569. MNXR37391_i, EC 2.7.8.13
   ditrans,octacis-undecaprenyl phosphate + UDP-N-acetylmuramoyl-L-alanyl-γ-D-glutamyl-L-lysyl-D-alanine <=> N-acetylmuramoyl-L-alanyl-γ-D-glutamyl-L-lysyl- D-alanyl-diphosphoundecaprenol + UMP(2-)  (intracellular)
   Genes: MetaCyc_GJDM_2135_MONOMER

570. MNXR64216_i, EC 3.6.1.45
   H2O + UDP-sugar <=> 2 H(+) + alpha-D-hexose 1-phosphate(2-) + UMP(2-)  (intracellular)
   Genes: MetaCyc_GJDM_340_MONOMER

571. MNXR21182_i
   4 H2O + 2 a peptidoglycan dimer (mycobacteria) <=> H(+) + a peptidoglycan with D,D cross-links (mycobacteria) + 4 D-alanine zwitterion + ω, mono-trans,octa-cis-decaprenyl diphosphate  (intracellular)
   Genes: MetaCyc_GJDM_290_MONOMER

572. MNXR21372_i, EC 2.4.1.-
   H(+) + ω, mono-trans,octa-cis-decaprenyl diphosphate + a peptidoglycan dimer (mycobacteria) <=> 2 N-acetylglucosamine--N-acetylmuramyl-(pentapeptide) pyrophosphoryl-decaprenol  (intracellular)
   Genes: MetaCyc_GJDM_290_MONOMER

573. MNXR21181_i
   4 H2O + 2 a peptidoglycan dimer (mycobacteria) <=> H(+) + a peptidoglycan with L,D cross-links (mycobacteria) + 4 D-alanine zwitterion + ω, mono-trans,octa-cis-decaprenyl diphosphate  (intracellular)
   Genes: MetaCyc_GJDM_2451_MONOMER

574. D-alanine:oxygen oxidoreductase (deaminating), EC 1.4.3.19, 1.4.3.3
   NH4(+) + hydrogen peroxide + pyruvate <=> D-alanine zwitterion + H2O + dioxygen  (intracellular)

575. superoxide:superoxide oxidoreductase, EC 1.15.1.1
   2 H(+) + 2 superoxide <=> hydrogen peroxide + dioxygen  (intracellular)
   Genes: MetaCyc_GJDM_2906_MONOMER

576. R09996
   dioxygen + dinitrogen <=> 2 nitric oxide  (intracellular)

577. L-phenylalanine,tetrahydrobiopterin:oxygen oxidoreductase(4-hydroxylating), EC 1.14.16.1
   5,6,7,8-tetrahydrobiopterin + dioxygen + L-phenylalanine <=> 4a-hydroxytetrahydrobiopterin + L-tyrosine zwitterion  (intracellular)

578. MNXR61525_i, EC 2.4.1.129
   undecaprenyldiphosphonato-N-acetyl-(N-acetylglucosaminyl)muramoyl-L-alanyl-gamma-D-glutamyl-L-lysyl-D-alanyl-D-alanine + peptidoglycan <=> peptidoglycan + Undecaprenyl diphosphate  (intracellular)
   Genes: MetaCyc_GJDM_290_MONOMER

579. MNXR63920_i, EC 2.4.1.129
   H(+) + a peptidoglycan dimer (meso-diaminopimelate containing) + Undecaprenyl diphosphate <=> 2 N-acetylmuramoyl-L-alanyl-D-glutamyl-meso-2,6-diaminopimelyl-D-alanyl-D-alanine-diphosphoundecaprenyl-N-acetylglucosamine  (intracellular)
   Genes: MetaCyc_GJDM_2138_MONOMER

580. MNXR63856_i
   sn-glycerol 1-phosphate(2-) + a diacylglycerol prolipoprotein <=> a prolipoprotein + sn-glycerol 3-phosphate(2-)  (intracellular)
   Genes: MetaCyc_GJDM_2063_MONOMER

581. MNXR61799_i, EC 3.4.23.36
   a prolipoprotein + H2O <=> a cleaved lipoprotein signal peptide + lipoprotein  (intracellular)
   Genes: MetaCyc_GJDM_1607_MONOMER or MetaCyc_GJDM_2112_MONOMER

582. Glycerophosphodiester glycerophosphohydrolase, EC 3.1.4.46
   H2O + glycerol 1-phosphodiester <=> H(+) + sn-glycerol 3-phosphate(2-) + a primary alcohol  (intracellular)
   Genes: MetaCyc_GJDM_1372_MONOMER or MetaCyc_GJDM_2887_MONOMER

583. MNXR61891_i, EC 3.2.1.31
   acceptor beta-D-glucuronoside + H2O <=> a primary alcohol + D-glucuronate  (intracellular)

584. MNXR61965_i, EC 5.3.1.12
   keto-D-fructuronate <=> D-glucuronate  (intracellular)
   Genes: MetaCyc_GJDM_2463_MONOMER

585. MNXR62049_i, EC 1.9.6.1
   nitrite + ferricytochrome <=> nitrate + ferrocytochrome  (intracellular)

586. MNXR62024_i, EC 1.3.8.-
   H(+) + isobutyryl-CoA + FAD <=> H(+) + FADH2 + methylacrylyl-CoA  (intracellular)
   Genes: MetaCyc_GJDM_299_MONOMER